acAcidi (celawson87/reverseEcology): Histidine metabolism
Organism: an organism or community that the file does not name
10 reactions and 15 genes.
The model file names no subsystems; reactions are grouped by the subsystem or pathway that their identifiers have in BiGG, VMH, KEGG or MetaCyc, so a group may be only a fragment of its pathway.

- H2O + L-histidinol-phosphate -> Phosphate + H+ + L-Histidinol in the cytosol. L-Histidinol-phosphate phosphohydrolase (EC 3.1.3.15), encoded by acAcidi_CDS_509 or acAcidi_CDS_3149.
- H2O + NAD + Imidazole acetaldehyde -> NADH + 2 H+ + 4-Imidazoleacetate in the cytosol. Imidazole acetaldehyde:NAD+ oxidoreductase (EC 1.2.1.3), encoded by acAcidi_CDS_4591 or acAcidi_CDS_3454 or acAcidi_CDS_5273.
- 2-Oxoglutarate + L-histidinol-phosphate <-> L-Glutamate + imidazole acetol-phosphate in the cytosol. 5-Amino-2-oxopentanoate:2-oxoglutarate aminotransferase (EC 2.6.1.9), encoded by acAcidi_CDS_3779 and unknown gene.
- L-Glutamate + 5-Formiminotetrahydrofolate <-> Tetrahydrofolate + N-Formimino-L-glutamate in the cytosol. 5-Formiminotetrahydrofolate:L-glutamate N-formiminotransferase (EC 2.1.2.5), encoded by acAcidi_CDS_5228 or acAcidi_CDS_4424 or acAcidi_CDS_5266.
- ATP + PRPP -> PPi + Phosphoribosyl-ATP in the cytosol. 1-(5-Phospho-D-ribosyl)-ATP:pyrophosphate phosphoribosyl-transferase (EC 2.4.2.17), encoded by acAcidi_CDS_3066.
- H2O + Phosphoribosyl-ATP -> PPi + Phosphoribosyl-AMP in the cytosol. Phosphoribosyl-ATP pyrophosphohydrolase (EC 3.6.1.31), encoded by unknown gene and acAcidi_CDS_3785.
- H2O + Phosphoribosyl-AMP <-> phosphoribosylformiminoaicar-phosphate in the cytosol. 1-(5-phospho-D-ribosyl)-AMP 1,6-hydrolase (EC 3.5.4.19), encoded by unknown gene and acAcidi_CDS_3785.
- phosphoribosylformiminoaicar-phosphate <-> phosphoribulosylformimino-AICAR-phosphate in the cytosol. N-(5'-Phospho-D-ribosylformimino)-5-amino-1- (EC 5.3.1.16), encoded by acAcidi_CDS_3782.
- L-Glutamine + phosphoribulosylformimino-AICAR-phosphate -> L-Glutamate + H+ + D-erythro-imidazol-glycerol-phosphate + AICAR in the cytosol. Imidazole-glycerol-3-phosphate synthase (EC 2.4.2.-, 4.1.3.-, 4.3.2.10), encoded by acAcidi_CDS_3783 and acAcidi_CDS_3781.
- D-erythro-imidazol-glycerol-phosphate -> H2O + imidazole acetol-phosphate in the cytosol. D-erythro-1-(Imidazol-4-yl)glycerol 3-phosphate hydro-lyase (EC 4.2.1.19), encoded by acAcidi_CDS_3780.